One subsystem of KBase model GCF_000972245.3, a genome-scale metabolic model of Priestia filamentosa: 4 reactions and 6 genes.
The model file names no subsystems; reactions are grouped by the subsystem or pathway that their identifiers have in BiGG, VMH, KEGG or MetaCyc, so a group may be only a fragment of its pathway.

1. 3-Hydroxy-L-kynurenine hydrolase, EC 3.7.1.3
   H2O + 3-Hydroxy-L-kynurenine → L-Alanine + H+ + 3-Hydroxyanthranilate  (cytosol)
   Genes: BEH_RS04565

2. Indole-3-acetamide amidohydrolase, EC 3.5.1.4
   H2O + Indole-3-acetamide → NH3 + Indoleacetate  (cytosol)
   Genes: BEH_RS21605 and BEH_RS08675

3. L-tryptophan:oxygen 2,3-oxidoreductase (decyclizing), EC 1.13.11.11, 1.13.11.52
   O2 + L-Tryptophan → N-Formylkynurenine  (cytosol)
   Genes: BEH_RS04560

4. N-Formyl-L-kynurenine amidohydrolase, EC 3.5.1.9
   H2O + N-Formylkynurenine ⇌ Formate + H+ + L-Kynurenine  (cytosol)
   Genes: BEH_RS13090 and BEH_RS04555

Subsystem: Tryptophan metabolism